AGORA2 Campylobacter coli 1909: Purine catabolism
Organism: Campylobacter coli 1909
10 reactions and 6 genes.

reaction | equation | compartment | EC | gene rule | PMID
5AIZCDC: 5aizc decarboxylase | 5-amino-1-(5-phospho-D-ribosyl)imidazole-4-carboxylate + H+ -> 5-amino-1-(5-phospho-D-ribosyl)imidazole + CO2 | cytosol | 4.1.1.21 | (CCO55_RS01940 and unknown gene) or CCO55_RS01940 | -
5HISAH: 5-Hydroxyisourate amidohydrolase | 5-Hydroxyisourate + H2O <-> 5-Hydroxy-2-oxo-4-ureido-2,5-dihydro-1H-imidazole-5-carboxylate + H+ | cytosol | - | CCO55_RS03990 or FOC43_RS01690 or pyrC | -
PNSDOPRT: Purine nucleoside:orthophosphate ribosyltransferase | Nebularine + phosphate <-> Purine + alpha-D-Ribose 1-phosphate | cytosol | - | FOC43_RS07225 | -
PUNP3: Purine-Nucleoside Phosphorylase (Guanosine) | Guanosine + phosphate <-> Guanine + alpha-D-Ribose 1-phosphate | cytosol | 2.4.2.1, 2.4.2.15 | FOC43_RS07225 | -
PUNP4: Purine-Nucleoside Phosphorylase (Deoxyguanosine) | Deoxyguanosine + phosphate <-> 2-Deoxy-D-ribose 1-phosphate + Guanine | cytosol | 2.4.2.1, 2.4.2.4 | FOC43_RS07225 | -
PUNP2: Purine-Nucleoside Phosphorylase (Deoxyadenosine) | 2-deoxyadenosine + phosphate <-> 2-Deoxy-D-ribose 1-phosphate + Adenine | cytosol | 2.4.2.1 | FOC43_RS07225 | -
PUNP6: Purine-Nucleoside Phosphorylase (Deoxyinosine) | Deoxyinosine + phosphate <-> 2-Deoxy-D-ribose 1-phosphate + Hypoxanthine | cytosol | 2.4.2.1, 2.4.2.4 | FOC43_RS07225 | -
PUNP5: Purine-Nucleoside Phosphorylase (Inosine) | Inosine + phosphate <-> Hypoxanthine + alpha-D-Ribose 1-phosphate | cytosol | 2.4.2.1, 2.4.2.15 | FOC43_RS07225 | -
UICH: 5-Ureido-4-imidazole carboxylate hydrolase | 5-Ureido-4-imidazole carboxylate + H2O + 2 H+ <-> 4-Amino-5-imidazolecarboxylic acid + CO2 + Ammonium | cytosol | - | CCO55_RS07380 | -
URDGLYAH: Ureidoglycine aminohydrolase | H2O + Ureidoglycine <-> Ammonium + (-)-Ureidoglycolate | cytosol | 3.5.3.26 | CCO55_RS07380 | -

Genes: CCO55_RS01940, CCO55_RS03990, FOC43_RS01690, pyrC, FOC43_RS07225, CCO55_RS07380